One subsystem of Escherichia coli str. K-12 substr. MG1655 merged with RP_model_1_1 (brsynth/rptools), a genome-scale metabolic model of Escherichia coli K-12: 5 reactions and 3 genes.
The model file names no subsystems; reactions are grouped by the subsystem or pathway that their identifiers have in BiGG, VMH, KEGG or MetaCyc, so a group may be only a fragment of its pathway.

reaction | equation | compartment | EC | gene rule | PMID
R63C1E6E3 | H(+) + NADH + 3-(3-hydroxyphenyl)propanoate + O2 -> H2O + NAD(+) + 3-(2,3-dihydroxyphenyl)propanoate | cytoplasm | 1.14.13.127 | MHPA_ECOLI | -
R80882ADF | O2 + 3-(2,3-dihydroxyphenyl)propanoate -> H(+) + (2E,4Z)-2-hydroxy-6-oxononadienedioate | cytoplasm | 1.13.11.16 | MHPB_ECOLI | -
R7D6D8E5C | H(+) + NADH + 3-(3-hydroxyphenyl)-(2E)-propenoate + O2 -> 3-(2,3-dihydroxyphenyl)-(2E)-propenoate + H2O + NAD(+) | cytoplasm | 1.14.13.127 | MHPA_ECOLI | -
R4DD38B2B | 3-(2,3-dihydroxyphenyl)-(2E)-propenoate + O2 -> H(+) + (2E,4Z,7E)-2-hydroxy-6-oxonona-2,4,7-trienedioate | cytoplasm | 1.13.11.16 | MHPB_ECOLI | -
RD7F35508 | 4-hydroxy-2-oxopentanoate -> pyruvate + acetaldehyde | cytoplasm | 4.1.2.n4, 4.1.3.39 | HOA_ECOLI | -

Subsystem: seed:Central meta-cleavage pathway of aromatic compound degradation/Dihydroxycinnamate to Fumarate and Pyruvate